Pathway: Metabolic pathways - Yersinia enterocolitica subsp. enterocolitica 8081 (serotype 0:8) (part 1 of 9)
KEGG pathway yen01100
Organism: Yersinia enterocolitica subsp. enterocolitica 8081 (serotype 0:8) (Prokaryotes > Bacteria > Enterobacteria > Yersinia)
Derived from the reference map by orthology, which does not show that the pathway is active here.
Class: Pathway map

## Fatty acid biosynthesis, elongation (module M00083, complete in this genome)
Step 1: Acetyl-[acyl-carrier protein] + Malonyl-[acyl-carrier protein] <=> Acetoacetyl-[acp]. Acetyl-[acyl-carrier protein] + Malonyl-[acyl-carrier protein] <=> Acetoacetyl-[acp] + CO2 + Acyl-carrier protein (R04355, EC 2.3.1.179, 2.3.1.41). Catalysed by 3-oxoacyl-[acyl-carrier-protein] synthase I: YE0908, fabB (YE1287); 3-oxoacyl-[acyl-carrier-protein] synthase II: YE0795, fabF (YE0911), YE1576, fabF (YE1637).
Step 2: Acetoacetyl-[acp] <=> (3R)-3-Hydroxybutanoyl-[acyl-carrier protein]. (3R)-3-Hydroxybutanoyl-[acyl-carrier protein] + NADP+ <=> Acetoacetyl-[acp] + NADPH + H+ (R04533, EC 1.1.1.100). Catalysed by 3-oxoacyl-[acyl-carrier protein] reductase: YE0798, fabG (YE0910), fabG (YE1635), YE2069.
Step 3: (3R)-3-Hydroxybutanoyl-[acyl-carrier protein] <=> But-2-enoyl-[acyl-carrier protein]. (3R)-3-Hydroxybutanoyl-[acyl-carrier protein] <=> But-2-enoyl-[acyl-carrier protein] + H2O (R04428, EC 4.2.1.59). Catalysed by 3-hydroxyacyl-[acyl-carrier protein] dehydratase / trans-2-decenoyl-[acyl-carrier protein] isomerase: fabA (YE1578); 3-hydroxyacyl-[acyl-carrier-protein] dehydratase: fabZ (YE3273).
Step 4: But-2-enoyl-[acyl-carrier protein] <=> Butyryl-[acp]. Butyryl-[acp] + NAD+ <=> But-2-enoyl-[acyl-carrier protein] + NADH + H+ (R04429, EC 1.3.1.9). Catalysed by enoyl-[acyl-carrier protein] reductase / trans-2-enoyl-CoA reductase (NAD+): YE4179.
Step 5: Butyryl-[acp] + Malonyl-[acyl-carrier protein] <=> 3-Oxohexanoyl-[acp]. Butyryl-[acp] + Malonyl-[acyl-carrier protein] <=> 3-Oxohexanoyl-[acp] + CO2 + Acyl-carrier protein (R04952, EC 2.3.1.179, 2.3.1.41). Catalysed by 3-oxoacyl-[acyl-carrier-protein] synthase I: YE0908, fabB; 3-oxoacyl-[acyl-carrier-protein] synthase II: YE0795, fabF, YE1576.
Step 6: 3-Oxohexanoyl-[acp] <=> (3R)-3-Hydroxyhexanoyl-[acyl-carrier protein]. (3R)-3-Hydroxyhexanoyl-[acyl-carrier protein] + NADP+ <=> 3-Oxohexanoyl-[acp] + NADPH + H+ (R04953, EC 1.1.1.100). Catalysed by 3-oxoacyl-[acyl-carrier protein] reductase: YE0798, fabG, YE2069.
Step 7: (3R)-3-Hydroxyhexanoyl-[acyl-carrier protein] <=> trans-Hex-2-enoyl-[acp]. (3R)-3-Hydroxyhexanoyl-[acyl-carrier protein] <=> trans-Hex-2-enoyl-[acp] + H2O (R04954, EC 4.2.1.59). Catalysed by 3-hydroxyacyl-[acyl-carrier protein] dehydratase / trans-2-decenoyl-[acyl-carrier protein] isomerase: fabA; 3-hydroxyacyl-[acyl-carrier-protein] dehydratase: fabZ.
Step 8: trans-Hex-2-enoyl-[acp] <=> Hexanoyl-[acp]. Hexanoyl-[acp] + NAD+ <=> trans-Hex-2-enoyl-[acp] + NADH + H+ (R04955, EC 1.3.1.9). Catalysed by enoyl-[acyl-carrier protein] reductase / trans-2-enoyl-CoA reductase (NAD+): YE4179.
Step 9: Hexanoyl-[acp] + Malonyl-[acyl-carrier protein] <=> 3-Oxooctanoyl-[acp]. Hexanoyl-[acp] + Malonyl-[acyl-carrier protein] <=> 3-Oxooctanoyl-[acp] + CO2 + Acyl-carrier protein (R04957, EC 2.3.1.179, 2.3.1.41). Catalysed by 3-oxoacyl-[acyl-carrier-protein] synthase I: YE0908, fabB; 3-oxoacyl-[acyl-carrier-protein] synthase II: YE0795, fabF, YE1576.
Step 10: 3-Oxooctanoyl-[acp] <=> (3R)-3-Hydroxyoctanoyl-[acyl-carrier protein]. (3R)-3-Hydroxyoctanoyl-[acyl-carrier protein] + NADP+ <=> 3-Oxooctanoyl-[acp] + NADPH + H+ (R04536, EC 1.1.1.100). Catalysed by 3-oxoacyl-[acyl-carrier protein] reductase: YE0798, fabG, YE2069.
Step 11: (3R)-3-Hydroxyoctanoyl-[acyl-carrier protein] <=> trans-Oct-2-enoyl-[acp]. (3R)-3-Hydroxyoctanoyl-[acyl-carrier protein] <=> trans-Oct-2-enoyl-[acp] + H2O (R04537, EC 4.2.1.59). Catalysed by 3-hydroxyacyl-[acyl-carrier protein] dehydratase / trans-2-decenoyl-[acyl-carrier protein] isomerase: fabA; 3-hydroxyacyl-[acyl-carrier-protein] dehydratase: fabZ.
Step 12: trans-Oct-2-enoyl-[acp] <=> Octanoyl-[acp]. Octanoyl-[acp] + NAD+ <=> trans-Oct-2-enoyl-[acp] + NADH + H+ (R04958, EC 1.3.1.9). Catalysed by enoyl-[acyl-carrier protein] reductase / trans-2-enoyl-CoA reductase (NAD+): YE4179.
Step 13: Octanoyl-[acp] + Malonyl-[acyl-carrier protein] <=> 3-Oxodecanoyl-[acp]. Octanoyl-[acp] + Malonyl-[acyl-carrier protein] <=> 3-Oxodecanoyl-[acp] + CO2 + Acyl-carrier protein (R04960, EC 2.3.1.179, 2.3.1.41). Catalysed by 3-oxoacyl-[acyl-carrier-protein] synthase I: YE0908, fabB; 3-oxoacyl-[acyl-carrier-protein] synthase II: YE0795, fabF, YE1576.
Step 14: 3-Oxodecanoyl-[acp] <=> (3R)-3-Hydroxydecanoyl-[acyl-carrier protein]. (3R)-3-Hydroxydecanoyl-[acyl-carrier protein] + NADP+ <=> 3-Oxodecanoyl-[acp] + NADPH (R04534, EC 1.1.1.100). Catalysed by 3-oxoacyl-[acyl-carrier protein] reductase: YE0798, fabG, YE2069.
Step 15: (3R)-3-Hydroxydecanoyl-[acyl-carrier protein] <=> trans-Dec-2-enoyl-[acp]. (3R)-3-Hydroxydecanoyl-[acyl-carrier protein] <=> trans-Dec-2-enoyl-[acp] + H2O (R04535, EC 4.2.1.59). Catalysed by 3-hydroxyacyl-[acyl-carrier protein] dehydratase / trans-2-decenoyl-[acyl-carrier protein] isomerase: fabA; 3-hydroxyacyl-[acyl-carrier-protein] dehydratase: fabZ.
Step 16: trans-Dec-2-enoyl-[acp] <=> Decanoyl-[acp]. Decanoyl-[acp] + NAD+ <=> trans-Dec-2-enoyl-[acp] + NADH + H+ (R04961, EC 1.3.1.9). Catalysed by enoyl-[acyl-carrier protein] reductase / trans-2-enoyl-CoA reductase (NAD+): YE4179.
Step 17: Decanoyl-[acp] + Malonyl-[acyl-carrier protein] <=> 3-Oxododecanoyl-[acp]. Decanoyl-[acp] + Malonyl-[acyl-carrier protein] <=> 3-Oxododecanoyl-[acp] + CO2 + Acyl-carrier protein (R04963, EC 2.3.1.179, 2.3.1.41). Catalysed by 3-oxoacyl-[acyl-carrier-protein] synthase I: YE0908, fabB; 3-oxoacyl-[acyl-carrier-protein] synthase II: YE0795, fabF, YE1576.
Step 18: 3-Oxododecanoyl-[acp] <=> (3R)-3-Hydroxydodecanoyl-[acyl-carrier protein]. (3R)-3-Hydroxydodecanoyl-[acyl-carrier protein] + NADP+ <=> 3-Oxododecanoyl-[acp] + NADPH + H+ (R04964, EC 1.1.1.100). Catalysed by 3-oxoacyl-[acyl-carrier protein] reductase: YE0798, fabG, YE2069.
Step 19: (3R)-3-Hydroxydodecanoyl-[acyl-carrier protein] <=> trans-Dodec-2-enoyl-[acp]. (3R)-3-Hydroxydodecanoyl-[acyl-carrier protein] <=> trans-Dodec-2-enoyl-[acp] + H2O (R04965, EC 4.2.1.59). Catalysed by 3-hydroxyacyl-[acyl-carrier protein] dehydratase / trans-2-decenoyl-[acyl-carrier protein] isomerase: fabA; 3-hydroxyacyl-[acyl-carrier-protein] dehydratase: fabZ.
Step 20: trans-Dodec-2-enoyl-[acp] <=> Dodecanoyl-[acyl-carrier protein]. Dodecanoyl-[acyl-carrier protein] + NAD+ <=> trans-Dodec-2-enoyl-[acp] + NADH + H+ (R04724, EC 1.3.1.9). Catalysed by enoyl-[acyl-carrier protein] reductase / trans-2-enoyl-CoA reductase (NAD+): YE4179.
Step 21: Dodecanoyl-[acyl-carrier protein] + Malonyl-[acyl-carrier protein] <=> 3-Oxotetradecanoyl-[acp]. Dodecanoyl-[acyl-carrier protein] + Malonyl-[acyl-carrier protein] <=> 3-Oxotetradecanoyl-[acp] + CO2 + Acyl-carrier protein (R04726, EC 2.3.1.179, 2.3.1.41). Catalysed by 3-oxoacyl-[acyl-carrier-protein] synthase I: YE0908, fabB; 3-oxoacyl-[acyl-carrier-protein] synthase II: YE0795, fabF, YE1576.
Step 22: 3-Oxotetradecanoyl-[acp] <=> (3R)-3-Hydroxytetradecanoyl-[acyl-carrier protein]. (3R)-3-Hydroxytetradecanoyl-[acyl-carrier protein] + NADP+ <=> 3-Oxotetradecanoyl-[acp] + NADPH + H+ (R04566, EC 1.1.1.100). Catalysed by 3-oxoacyl-[acyl-carrier protein] reductase: YE0798, fabG, YE2069.
Step 23: (3R)-3-Hydroxytetradecanoyl-[acyl-carrier protein] <=> trans-Tetradec-2-enoyl-[acp]. (3R)-3-Hydroxytetradecanoyl-[acyl-carrier protein] <=> trans-Tetradec-2-enoyl-[acp] + H2O (R04568, EC 4.2.1.59). Catalysed by 3-hydroxyacyl-[acyl-carrier protein] dehydratase / trans-2-decenoyl-[acyl-carrier protein] isomerase: fabA; 3-hydroxyacyl-[acyl-carrier-protein] dehydratase: fabZ.
Step 24: trans-Tetradec-2-enoyl-[acp] <=> Tetradecanoyl-[acp]. Tetradecanoyl-[acp] + NAD+ <=> trans-Tetradec-2-enoyl-[acp] + NADH + H+ (R04966, EC 1.3.1.9). Catalysed by enoyl-[acyl-carrier protein] reductase / trans-2-enoyl-CoA reductase (NAD+): YE4179.
Step 25: Tetradecanoyl-[acp] + Malonyl-[acyl-carrier protein] <=> 3-Oxohexadecanoyl-[acp]. Tetradecanoyl-[acp] + Malonyl-[acyl-carrier protein] <=> 3-Oxohexadecanoyl-[acp] + CO2 + Acyl-carrier protein (R04968, EC 2.3.1.179, 2.3.1.41). Catalysed by 3-oxoacyl-[acyl-carrier-protein] synthase I: YE0908, fabB; 3-oxoacyl-[acyl-carrier-protein] synthase II: YE0795, fabF, YE1576.
Step 26: 3-Oxohexadecanoyl-[acp] <=> (3R)-3-Hydroxypalmitoyl-[acyl-carrier protein]. (3R)-3-Hydroxypalmitoyl-[acyl-carrier protein] + NADP+ <=> 3-Oxohexadecanoyl-[acp] + NADPH + H+ (R04543, EC 1.1.1.100). Catalysed by 3-oxoacyl-[acyl-carrier protein] reductase: YE0798, fabG, YE2069.
Step 27: (3R)-3-Hydroxypalmitoyl-[acyl-carrier protein] <=> trans-Hexadec-2-enoyl-[acp]. (3R)-3-Hydroxypalmitoyl-[acyl-carrier protein] <=> trans-Hexadec-2-enoyl-[acp] + H2O (R04544, EC 4.2.1.59). Catalysed by 3-hydroxyacyl-[acyl-carrier protein] dehydratase / trans-2-decenoyl-[acyl-carrier protein] isomerase: fabA; 3-hydroxyacyl-[acyl-carrier-protein] dehydratase: fabZ.
Step 28: trans-Hexadec-2-enoyl-[acp] <=> Hexadecanoyl-[acp]. Hexadecanoyl-[acp] + NAD+ <=> trans-Hexadec-2-enoyl-[acp] + NADH + H+ (R04969, EC 1.3.1.9). Catalysed by enoyl-[acyl-carrier protein] reductase / trans-2-enoyl-CoA reductase (NAD+): YE4179.

## beta-Oxidation (module M00087, complete in this genome)
Step 1: Palmitoyl-CoA <=> trans-Hexadec-2-enoyl-CoA. Palmitoyl-CoA + FAD <=> trans-Hexadec-2-enoyl-CoA + FADH2 (R01279, EC 1.3.99.-). Catalysed by acyl-CoA dehydrogenase: yafH (YE3224).
Step 2: trans-Hexadec-2-enoyl-CoA <=> (S)-3-Hydroxyhexadecanoyl-CoA. (S)-3-Hydroxyhexadecanoyl-CoA <=> trans-Hexadec-2-enoyl-CoA + H2O (R04738, EC 4.2.1.17). Catalysed by 3-hydroxyacyl-CoA dehydrogenase / enoyl-CoA hydratase / 3-hydroxybutyryl-CoA epimerase: faoA (YE1277); 3-hydroxyacyl-CoA dehydrogenase / enoyl-CoA hydratase / 3-hydroxybutyryl-CoA epimerase / enoyl-CoA isomerase: fadB (YE0268).
Step 3: (S)-3-Hydroxyhexadecanoyl-CoA <=> 3-Oxopalmitoyl-CoA. (S)-3-Hydroxyhexadecanoyl-CoA + NAD+ <=> 3-Oxopalmitoyl-CoA + NADH + H+ (R04737, EC 1.1.1.35). Catalysed by 3-hydroxyacyl-CoA dehydrogenase / enoyl-CoA hydratase / 3-hydroxybutyryl-CoA epimerase: faoA; 3-hydroxyacyl-CoA dehydrogenase / enoyl-CoA hydratase / 3-hydroxybutyryl-CoA epimerase / enoyl-CoA isomerase: fadB.
Step 4: 3-Oxopalmitoyl-CoA <=> Tetradecanoyl-CoA + Acetyl-CoA. Tetradecanoyl-CoA + Acetyl-CoA <=> CoA + 3-Oxopalmitoyl-CoA (R03991, EC 2.3.1.16). Catalysed by acetyl-CoA acyltransferase: fadA (YE0267), YE1276.
Step 5: Tetradecanoyl-CoA <=> trans-Tetradec-2-enoyl-CoA. Tetradecanoyl-CoA + FAD <=> trans-Tetradec-2-enoyl-CoA + FADH2 (R03990, EC 1.3.99.-). Catalysed by acyl-CoA dehydrogenase: yafH.
Step 6: trans-Tetradec-2-enoyl-CoA <=> (S)-3-Hydroxytetradecanoyl-CoA. (S)-3-Hydroxytetradecanoyl-CoA <=> trans-Tetradec-2-enoyl-CoA + H2O (R04740, EC 4.2.1.17). Catalysed by 3-hydroxyacyl-CoA dehydrogenase / enoyl-CoA hydratase / 3-hydroxybutyryl-CoA epimerase: faoA; 3-hydroxyacyl-CoA dehydrogenase / enoyl-CoA hydratase / 3-hydroxybutyryl-CoA epimerase / enoyl-CoA isomerase: fadB.
Step 7: (S)-3-Hydroxytetradecanoyl-CoA <=> 3-Oxotetradecanoyl-CoA. (S)-3-Hydroxytetradecanoyl-CoA + NAD+ <=> 3-Oxotetradecanoyl-CoA + NADH (R04739, EC 1.1.1.35). Catalysed by 3-hydroxyacyl-CoA dehydrogenase / enoyl-CoA hydratase / 3-hydroxybutyryl-CoA epimerase: faoA; 3-hydroxyacyl-CoA dehydrogenase / enoyl-CoA hydratase / 3-hydroxybutyryl-CoA epimerase / enoyl-CoA isomerase: fadB.
Step 8: 3-Oxotetradecanoyl-CoA <=> Lauroyl-CoA + Acetyl-CoA. Lauroyl-CoA + Acetyl-CoA <=> CoA + 3-Oxotetradecanoyl-CoA (R03858, EC 2.3.1.16). Catalysed by acetyl-CoA acyltransferase: fadA, YE1276.
Step 9: Lauroyl-CoA <=> 2-trans-Dodecenoyl-CoA. Lauroyl-CoA + FAD <=> 2-trans-Dodecenoyl-CoA + FADH2 (R03857, EC 1.3.99.-). Catalysed by acyl-CoA dehydrogenase: yafH.
Step 10: 2-trans-Dodecenoyl-CoA <=> (S)-3-Hydroxydodecanoyl-CoA. (S)-3-Hydroxydodecanoyl-CoA <=> 2-trans-Dodecenoyl-CoA + H2O (R04170, EC 4.2.1.17). Catalysed by 3-hydroxyacyl-CoA dehydrogenase / enoyl-CoA hydratase / 3-hydroxybutyryl-CoA epimerase: faoA; 3-hydroxyacyl-CoA dehydrogenase / enoyl-CoA hydratase / 3-hydroxybutyryl-CoA epimerase / enoyl-CoA isomerase: fadB.
Step 11: (S)-3-Hydroxydodecanoyl-CoA <=> 3-Oxododecanoyl-CoA. (S)-3-Hydroxydodecanoyl-CoA + NAD+ <=> 3-Oxododecanoyl-CoA + NADH + H+ (R04741, EC 1.1.1.35). Catalysed by 3-hydroxyacyl-CoA dehydrogenase / enoyl-CoA hydratase / 3-hydroxybutyryl-CoA epimerase: faoA; 3-hydroxyacyl-CoA dehydrogenase / enoyl-CoA hydratase / 3-hydroxybutyryl-CoA epimerase / enoyl-CoA isomerase: fadB.
Step 12: 3-Oxododecanoyl-CoA <=> Decanoyl-CoA + Acetyl-CoA. Decanoyl-CoA + Acetyl-CoA <=> CoA + 3-Oxododecanoyl-CoA (R04742, EC 2.3.1.16). Catalysed by acetyl-CoA acyltransferase: fadA, YE1276.
Step 13: Decanoyl-CoA <=> trans-Dec-2-enoyl-CoA. Decanoyl-CoA + FAD <=> trans-Dec-2-enoyl-CoA + FADH2 (R04754, EC 1.3.99.-). Catalysed by acyl-CoA dehydrogenase: yafH.
Step 14: trans-Dec-2-enoyl-CoA <=> (S)-Hydroxydecanoyl-CoA. (S)-Hydroxydecanoyl-CoA <=> trans-Dec-2-enoyl-CoA + H2O (R04744, EC 4.2.1.17). Catalysed by 3-hydroxyacyl-CoA dehydrogenase / enoyl-CoA hydratase / 3-hydroxybutyryl-CoA epimerase: faoA; 3-hydroxyacyl-CoA dehydrogenase / enoyl-CoA hydratase / 3-hydroxybutyryl-CoA epimerase / enoyl-CoA isomerase: fadB.
Step 15: (S)-Hydroxydecanoyl-CoA <=> 3-Oxodecanoyl-CoA. Reaction R04743. No gene is listed for this step.
Step 16: 3-Oxodecanoyl-CoA <=> Octanoyl-CoA + Acetyl-CoA. Octanoyl-CoA + Acetyl-CoA <=> CoA + 3-Oxodecanoyl-CoA (R03778, EC 2.3.1.16). Catalysed by acetyl-CoA acyltransferase: fadA, YE1276.
Step 17: Octanoyl-CoA <=> trans-Oct-2-enoyl-CoA. Octanoyl-CoA + FAD <=> trans-Oct-2-enoyl-CoA + FADH2 (R03777, EC 1.3.99.-). Catalysed by acyl-CoA dehydrogenase: yafH.
Step 18: trans-Oct-2-enoyl-CoA <=> (S)-3-Hydroxyoctanoyl-CoA. (S)-3-Hydroxyoctanoyl-CoA <=> trans-Oct-2-enoyl-CoA + H2O (R04746, EC 4.2.1.17). Catalysed by 3-hydroxyacyl-CoA dehydrogenase / enoyl-CoA hydratase / 3-hydroxybutyryl-CoA epimerase: faoA; 3-hydroxyacyl-CoA dehydrogenase / enoyl-CoA hydratase / 3-hydroxybutyryl-CoA epimerase / enoyl-CoA isomerase: fadB.
Step 19: (S)-3-Hydroxyoctanoyl-CoA <=> 3-Oxooctanoyl-CoA. (S)-3-Hydroxyoctanoyl-CoA + NAD+ <=> 3-Oxooctanoyl-CoA + NADH + H+ (R04745, EC 1.1.1.35). Catalysed by 3-hydroxyacyl-CoA dehydrogenase / enoyl-CoA hydratase / 3-hydroxybutyryl-CoA epimerase: faoA; 3-hydroxyacyl-CoA dehydrogenase / enoyl-CoA hydratase / 3-hydroxybutyryl-CoA epimerase / enoyl-CoA isomerase: fadB.
Step 20: 3-Oxooctanoyl-CoA <=> Hexanoyl-CoA + Acetyl-CoA. Hexanoyl-CoA + Acetyl-CoA <=> CoA + 3-Oxooctanoyl-CoA (R04747, EC 2.3.1.16). Catalysed by acetyl-CoA acyltransferase: fadA, YE1276.
Step 21: Hexanoyl-CoA <=> trans-Hex-2-enoyl-CoA. Hexanoyl-CoA + FAD <=> trans-Hex-2-enoyl-CoA + FADH2 (R04751, EC 1.3.99.-). Catalysed by acyl-CoA dehydrogenase: yafH.
Step 22: trans-Hex-2-enoyl-CoA <=> (S)-Hydroxyhexanoyl-CoA. (S)-Hydroxyhexanoyl-CoA <=> trans-Hex-2-enoyl-CoA + H2O (R04749, EC 4.2.1.17). Catalysed by 3-hydroxyacyl-CoA dehydrogenase / enoyl-CoA hydratase / 3-hydroxybutyryl-CoA epimerase: faoA; 3-hydroxyacyl-CoA dehydrogenase / enoyl-CoA hydratase / 3-hydroxybutyryl-CoA epimerase / enoyl-CoA isomerase: fadB.
Step 23: (S)-Hydroxyhexanoyl-CoA <=> 3-Oxohexanoyl-CoA. (S)-Hydroxyhexanoyl-CoA + NAD+ <=> 3-Oxohexanoyl-CoA + NADH + H+ (R04748, EC 1.1.1.35). Catalysed by 3-hydroxyacyl-CoA dehydrogenase / enoyl-CoA hydratase / 3-hydroxybutyryl-CoA epimerase: faoA; 3-hydroxyacyl-CoA dehydrogenase / enoyl-CoA hydratase / 3-hydroxybutyryl-CoA epimerase / enoyl-CoA isomerase: fadB.
Step 24: 3-Oxohexanoyl-CoA <=> Butanoyl-CoA + Acetyl-CoA. Acetyl-CoA + Butanoyl-CoA <=> CoA + 3-Oxohexanoyl-CoA (R01177, EC 2.3.1.16). Catalysed by acetyl-CoA acyltransferase: fadA, YE1276.
Step 25: Butanoyl-CoA <=> Crotonoyl-CoA. Butanoyl-CoA + FAD <=> FADH2 + Crotonoyl-CoA (R01175, EC 1.3.99.-). Catalysed by acyl-CoA dehydrogenase: yafH.
Step 26: Crotonoyl-CoA <=> (S)-3-Hydroxybutanoyl-CoA. (S)-3-Hydroxybutanoyl-CoA <=> Crotonoyl-CoA + H2O (R03026, EC 4.2.1.17). Catalysed by 3-hydroxyacyl-CoA dehydrogenase / enoyl-CoA hydratase / 3-hydroxybutyryl-CoA epimerase: faoA; 3-hydroxyacyl-CoA dehydrogenase / enoyl-CoA hydratase / 3-hydroxybutyryl-CoA epimerase / enoyl-CoA isomerase: fadB.
Step 27: (S)-3-Hydroxybutanoyl-CoA <=> Acetoacetyl-CoA. (S)-3-Hydroxybutanoyl-CoA + NAD+ <=> Acetoacetyl-CoA + NADH + H+ (R01975, EC 1.1.1.35). Catalysed by 3-hydroxyacyl-CoA dehydrogenase / enoyl-CoA hydratase / 3-hydroxybutyryl-CoA epimerase: faoA; 3-hydroxyacyl-CoA dehydrogenase / enoyl-CoA hydratase / 3-hydroxybutyryl-CoA epimerase / enoyl-CoA isomerase: fadB.
Step 28: Acetoacetyl-CoA <=> Acetyl-CoA. 2 Acetyl-CoA <=> CoA + Acetoacetyl-CoA (R00238, EC 2.3.1.16). Catalysed by acetyl-CoA acyltransferase: fadA, YE1276.

## Tetrahydrofolate biosynthesis, GTP => THF (module M00126, complete in this genome)
Step 1: GTP <=> Formamidopyrimidine nucleoside triphosphate. GTP + H2O <=> Formamidopyrimidine nucleoside triphosphate (R00428, EC 3.5.4.16). Catalysed by GTP cyclohydrolase IA: folE (YE2818).
Step 2: Formamidopyrimidine nucleoside triphosphate <=> 2,5-Diaminopyrimidine nucleoside triphosphate. Formamidopyrimidine nucleoside triphosphate + H2O <=> 2,5-Diaminopyrimidine nucleoside triphosphate + Formate (R05046, EC 3.5.4.16). Catalysed by GTP cyclohydrolase IA: folE.
Step 3: 2,5-Diaminopyrimidine nucleoside triphosphate <=> 2,5-Diamino-6-(5'-triphosphoryl-3',4'-trihydroxy-2'-oxopentyl)-amino-4-oxopyrimidine (R05048, EC 3.5.4.16). Catalysed by GTP cyclohydrolase IA: folE.
Step 4: 2,5-Diamino-6-(5'-triphosphoryl-3',4'-trihydroxy-2'-oxopentyl)-amino-4-oxopyrimidine <=> 7,8-Dihydroneopterin 3'-triphosphate. 7,8-Dihydroneopterin 3'-triphosphate + H2O <=> 2,5-Diamino-6-(5'-triphosphoryl-3',4'-trihydroxy-2'-oxopentyl)-amino-4-oxopyrimidine (R04639, EC 3.5.4.16). Catalysed by GTP cyclohydrolase IA: folE.
Step 5: 7,8-Dihydroneopterin 3'-triphosphate <=> Dihydroneopterin phosphate. 7,8-Dihydroneopterin 3'-triphosphate + H2O <=> Dihydroneopterin phosphate + Diphosphate (R04638, EC 3.6.1.67). Catalysed by dihydroneopterin triphosphate diphosphatase: nudB (YE2396).
Step 6: Dihydroneopterin phosphate <=> 7,8-Dihydroneopterin. Reaction R04621. No gene is listed for this step.
Alternative to steps 5-6: 7,8-Dihydroneopterin 3'-triphosphate <=> 7,8-Dihydroneopterin. 7,8-Dihydroneopterin 3'-triphosphate + 3 H2O <=> 7,8-Dihydroneopterin + 3 Orthophosphate (R04620, EC 3.1.3.1). Catalysed by alkaline phosphatase: phoA (YE2068).
Step 7: 7,8-Dihydroneopterin <=> 6-(Hydroxymethyl)-7,8-dihydropterin. 7,8-Dihydroneopterin <=> Glycolaldehyde + 6-(Hydroxymethyl)-7,8-dihydropterin (R03504, EC 4.1.2.25). Catalysed by 7,8-dihydroneopterin aldolase/epimerase/oxygenase: folB (YE3679).
Step 8: 6-(Hydroxymethyl)-7,8-dihydropterin <=> 6-Hydroxymethyl-7,8-dihydropterin diphosphate. ATP + 6-(Hydroxymethyl)-7,8-dihydropterin <=> AMP + 6-Hydroxymethyl-7,8-dihydropterin diphosphate (R03503, EC 2.7.6.3). Catalysed by 2-amino-4-hydroxy-6-hydroxymethyldihydropteridine diphosphokinase: folK (YE0722).
Step 9: From the product of step 7: 6-(Hydroxymethyl)-7,8-dihydropterin <=> Dihydropteroate. 6-(Hydroxymethyl)-7,8-dihydropterin + 4-Aminobenzoate <=> Dihydropteroate + H2O (R03066, EC 2.5.1.15). Catalysed by dihydropteroate synthase: folP (YE0429).
Step 10: From the product of step 8: 6-Hydroxymethyl-7,8-dihydropterin diphosphate <=> Dihydropteroate. 6-Hydroxymethyl-7,8-dihydropterin diphosphate + 4-Aminobenzoate <=> Diphosphate + Dihydropteroate (R03067, EC 2.5.1.15). Catalysed by dihydropteroate synthase: folP.
Step 11: Dihydropteroate <=> Dihydrofolate. ATP + Dihydropteroate + L-Glutamate <=> ADP + Orthophosphate + Dihydrofolate (R02237, EC 6.3.2.12, 6.3.2.17). Catalysed by dihydrofolate synthase / folylpolyglutamate synthase: folC (YE1312).
Step 12: Dihydrofolate <=> Tetrahydrofolate. Tetrahydrofolate + NAD+ <=> Dihydrofolate + NADH + H+ (R00936, EC 1.5.1.3). Catalysed by dihydrofolate reductase: folA (YE0626). Alternatively: Tetrahydrofolate + NADP+ <=> Dihydrofolate + NADPH + H+ (R00939, EC 1.5.1.3). Catalysed by dihydrofolate reductase: folA.

## De novo purine biosynthesis, PRPP + glutamine => IMP (module M00048, complete in this genome)
Step 1: 5-Phospho-alpha-D-ribose 1-diphosphate + L-Glutamine <=> 5-Phosphoribosylamine. 5-Phosphoribosylamine + Diphosphate + L-Glutamate <=> L-Glutamine + 5-Phospho-alpha-D-ribose 1-diphosphate + H2O (R01072, EC 2.4.2.14). Catalysed by amidophosphoribosyltransferase: purF (YE1315).
Step 2: 5-Phosphoribosylamine <=> 5'-Phosphoribosylglycinamide. ATP + 5-Phosphoribosylamine + Glycine <=> ADP + Orthophosphate + 5'-Phosphoribosylglycinamide (R04144, EC 6.3.4.13). Catalysed by phosphoribosylamine---glycine ligase: purD (YE0302).
Step 3: 5'-Phosphoribosylglycinamide <=> 5'-Phosphoribosyl-N-formylglycinamide. 10-Formyltetrahydrofolate + 5'-Phosphoribosylglycinamide <=> Tetrahydrofolate + 5'-Phosphoribosyl-N-formylglycinamide (R04325, EC 2.1.2.2). Catalysed by phosphoribosylglycinamide formyltransferase 1: purN (YE1125). Alternatively: Formate + ATP + 5'-Phosphoribosylglycinamide <=> ADP + Orthophosphate + 5'-Phosphoribosyl-N-formylglycinamide (R06974, EC 6.3.1.21). Catalysed by phosphoribosylglycinamide formyltransferase 2: purT (YE1784).
Step 4: 5'-Phosphoribosyl-N-formylglycinamide <=> 2-(Formamido)-N1-(5'-phosphoribosyl)acetamidine. ATP + 5'-Phosphoribosyl-N-formylglycinamide + L-Glutamine + H2O <=> ADP + Orthophosphate + 2-(Formamido)-N1-(5'-phosphoribosyl)acetamidine + L-Glutamate (R04463, EC 6.3.5.3). Catalysed by phosphoribosylformylglycinamidine synthase: purL (YE1032).
Step 5: 2-(Formamido)-N1-(5'-phosphoribosyl)acetamidine <=> Aminoimidazole ribotide. ATP + 2-(Formamido)-N1-(5'-phosphoribosyl)acetamidine <=> ADP + Orthophosphate + Aminoimidazole ribotide (R04208, EC 6.3.3.1). Catalysed by phosphoribosylformylglycinamidine cyclo-ligase: purI (YE1127).
Step 6: Aminoimidazole ribotide <=> 5-Carboxyamino-1-(5-phospho-D-ribosyl)imidazole. ATP + Aminoimidazole ribotide + HCO3- <=> ADP + Orthophosphate + 5-Carboxyamino-1-(5-phospho-D-ribosyl)imidazole (R07404, EC 6.3.4.18). Catalysed by 5-(carboxyamino)imidazole ribonucleotide synthase: purK (YE3052).
Step 7: 5-Carboxyamino-1-(5-phospho-D-ribosyl)imidazole <=> 1-(5-Phospho-D-ribosyl)-5-amino-4-imidazolecarboxylate (R07405, EC 5.4.99.18). Catalysed by 5-(carboxyamino)imidazole ribonucleotide mutase: purE (YE3051).
Step 8: 1-(5-Phospho-D-ribosyl)-5-amino-4-imidazolecarboxylate <=> 1-(5'-Phosphoribosyl)-5-amino-4-(N-succinocarboxamide)-imidazole. ATP + 1-(5-Phospho-D-ribosyl)-5-amino-4-imidazolecarboxylate + L-Aspartate <=> ADP + Orthophosphate + 1-(5'-Phosphoribosyl)-5-amino-4-(N-succinocarboxamide)-imidazole (R04591, EC 6.3.2.6). Catalysed by phosphoribosylaminoimidazole-succinocarboxamide synthase: purC (YE1140).
Step 9: 1-(5'-Phosphoribosyl)-5-amino-4-(N-succinocarboxamide)-imidazole <=> 1-(5'-Phosphoribosyl)-5-amino-4-imidazolecarboxamide. 1-(5'-Phosphoribosyl)-5-amino-4-(N-succinocarboxamide)-imidazole <=> Fumarate + 1-(5'-Phosphoribosyl)-5-amino-4-imidazolecarboxamide (R04559, EC 4.3.2.2). Catalysed by adenylosuccinate lyase: purB (YE1720).
Step 10: 1-(5'-Phosphoribosyl)-5-amino-4-imidazolecarboxamide <=> 1-(5'-Phosphoribosyl)-5-formamido-4-imidazolecarboxamide. 10-Formyltetrahydrofolate + 1-(5'-Phosphoribosyl)-5-amino-4-imidazolecarboxamide <=> Tetrahydrofolate + 1-(5'-Phosphoribosyl)-5-formamido-4-imidazolecarboxamide (R04560, EC 2.1.2.3). Catalysed by phosphoribosylaminoimidazolecarboxamide formyltransferase / IMP cyclohydrolase: purH (YE0303).
Step 11: 1-(5'-Phosphoribosyl)-5-formamido-4-imidazolecarboxamide <=> IMP. IMP + H2O <=> 1-(5'-Phosphoribosyl)-5-formamido-4-imidazolecarboxamide (R01127, EC 3.5.4.10). Catalysed by phosphoribosylaminoimidazolecarboxamide formyltransferase / IMP cyclohydrolase: purH.

## Pentose phosphate pathway (Pentose phosphate cycle) (module M00004, complete in this genome)
Step 1: beta-D-Glucose 6-phosphate <=> D-Glucono-1,5-lactone 6-phosphate. beta-D-Glucose 6-phosphate + NADP+ <=> D-Glucono-1,5-lactone 6-phosphate + NADPH + H+ (R02736, EC 1.1.1.363, 1.1.1.49). Catalysed by glucose-6-phosphate 1-dehydrogenase: zwf (YE2383). Alternatively: beta-D-Glucose 6-phosphate + NAD+ <=> D-Glucono-1,5-lactone 6-phosphate + NADH + H+ (R10907, EC 1.1.1.363). Catalysed by glucose-6-phosphate 1-dehydrogenase: zwf.
Step 2: D-Glucono-1,5-lactone 6-phosphate <=> 6-Phospho-D-gluconate. D-Glucono-1,5-lactone 6-phosphate + H2O <=> 6-Phospho-D-gluconate (R02035, EC 3.1.1.31). Catalysed by 6-phosphogluconolactonase: YE2909, YE3778.
Step 3: 6-Phospho-D-gluconate <=> D-Ribulose 5-phosphate. 6-Phospho-D-gluconate + NADP+ <=> D-Ribulose 5-phosphate + CO2 + NADPH + H+ (R01528, EC 1.1.1.44). Catalysed by 6-phosphogluconate dehydrogenase: gnd (YE2773). Alternatively: 6-Phospho-D-gluconate + NAD+ <=> D-Ribulose 5-phosphate + CO2 + NADH + H+ (R10221, EC 1.1.1.343). Catalysed by 6-phosphogluconate dehydrogenase: gnd.
Step 4: D-Ribulose 5-phosphate <=> D-Xylulose 5-phosphate (R01529, EC 5.1.3.1). Catalysed by ribulose-phosphate 3-epimerase: rpe (YE3971).
Step 5: From the product of step 3: D-Ribulose 5-phosphate <=> D-Ribose 5-phosphate. D-Ribose 5-phosphate <=> D-Ribulose 5-phosphate (R01056, EC 5.3.1.6). Catalysed by ribose 5-phosphate isomerase A: rpiA (YE3401).
Step 6: D-Ribose 5-phosphate + D-Xylulose 5-phosphate <=> Sedoheptulose 7-phosphate + D-Glyceraldehyde 3-phosphate. Sedoheptulose 7-phosphate + D-Glyceraldehyde 3-phosphate <=> D-Ribose 5-phosphate + D-Xylulose 5-phosphate (R01641, EC 2.2.1.1). Catalysed by transketolase: YE0822, YE0823, tktA (YE3416).
Step 7: Sedoheptulose 7-phosphate + D-Glyceraldehyde 3-phosphate <=> D-Erythrose 4-phosphate + D-Fructose 6-phosphate (R08575, EC 2.2.1.2). Catalysed by transaldolase: talB (YE0604).
Step 8: D-Erythrose 4-phosphate + D-Xylulose 5-phosphate <=> D-Fructose 6-phosphate + D-Glyceraldehyde 3-phosphate. D-Fructose 6-phosphate + D-Glyceraldehyde 3-phosphate <=> D-Erythrose 4-phosphate + D-Xylulose 5-phosphate (R01067, EC 2.2.1.1). Catalysed by transketolase: YE0822, YE0823, tktA.
Step 9: D-Fructose 6-phosphate <=> alpha-D-Glucose 6-phosphate. alpha-D-Glucose 6-phosphate <=> D-Fructose 6-phosphate (R13199, EC 5.3.1.9). Catalysed by glucose-6-phosphate isomerase: pgi (YE3870).
Step 10: alpha-D-Glucose 6-phosphate <=> beta-D-Glucose 6-phosphate (R02739, EC 5.1.3.15, 5.3.1.9). Catalysed by glucose-6-phosphate 1-epimerase: YE2269; glucose-6-phosphate isomerase: pgi.

## Citrate cycle (TCA cycle, Krebs cycle) (module M00009, complete in this genome)
Step 1: Acetyl-CoA + Oxaloacetate <=> Citrate. Citrate + CoA <=> Acetyl-CoA + H2O + Oxaloacetate (R00351, EC 2.3.3.1). Catalysed by citrate synthase: gltA (YE2949).
Step 2: Citrate <=> Isocitrate. Citrate <=> cis-Aconitate + H2O (R01325, EC 4.2.1.3). Catalysed by aconitate hydratase 2 / 2-methylisocitrate dehydratase: acnB (YE0705); aconitate hydratase A / 2-methylisocitrate dehydratase: acnA (YE1964). Then: Isocitrate <=> cis-Aconitate + H2O (R01900, EC 4.2.1.3). Catalysed by aconitate hydratase 2 / 2-methylisocitrate dehydratase: acnB; aconitate hydratase A / 2-methylisocitrate dehydratase: acnA. Alternatively: Citrate <=> Isocitrate (R01324, EC 4.2.1.3). Catalysed by aconitate hydratase 2 / 2-methylisocitrate dehydratase: acnB; aconitate hydratase A / 2-methylisocitrate dehydratase: acnA.
Step 3: Isocitrate <=> 2-Oxoglutarate. Isocitrate + NADP+ <=> Oxalosuccinate + NADPH + H+ (R01899, EC 1.1.1.42). Catalysed by isocitrate dehydrogenase: icdA (YE1725). Then: Oxalosuccinate <=> 2-Oxoglutarate + CO2 (R00268, EC 1.1.1.42). Catalysed by isocitrate dehydrogenase: icdA. Alternatively: Isocitrate + NADP+ <=> 2-Oxoglutarate + CO2 + NADPH + H+ (R00267, EC 1.1.1.42). Catalysed by isocitrate dehydrogenase: icdA.
Step 4: 2-Oxoglutarate + Enzyme N6-(lipoyl)lysine => [Dihydrolipoyllysine-residue succinyltransferase] S-succinyldihydrolipoyllysine. 2-Oxoglutarate + Thiamin diphosphate <=> 3-Carboxy-1-hydroxypropyl-ThPP + CO2 (R00621, EC 1.2.4.2). Catalysed by 2-oxoglutarate dehydrogenase E1 component: sucA (YE2944). Then: 3-Carboxy-1-hydroxypropyl-ThPP + Enzyme N6-(lipoyl)lysine <=> [Dihydrolipoyllysine-residue succinyltransferase] S-succinyldihydrolipoyllysine + Thiamin diphosphate (R03316, EC 1.2.4.2). Catalysed by 2-oxoglutarate dehydrogenase E1 component: sucA. Alternatively: 2-Oxoglutarate + Enzyme N6-(lipoyl)lysine <=> [Dihydrolipoyllysine-residue succinyltransferase] S-succinyldihydrolipoyllysine + CO2 (R01700, EC 1.2.4.2). Catalysed by 2-oxoglutarate dehydrogenase E1 component: sucA.
